Lactobacillus paracasei subsp. paracasei JCM 8130 (Tjmoutinho/Lactobacillus): Fatty acid elongation
Organism: Lacticaseibacillus paracasei subsp. paracasei ATCC 25302 = DSM 5622 = JCM 8130
6 reactions and 1 gene.
The model file names no subsystems; reactions are grouped by the subsystem or pathway that their identifiers have in BiGG, VMH, KEGG or MetaCyc, so a group may be only a fragment of its pathway.

- Acetyl-CoA + Hexanoyl-CoA <-> CoA + 3-Oxooctanoyl-CoA in the cytosol. Hexanoyl-CoA:acetyl-CoA C-acyltransferase (EC 2.3.1.16), encoded by 1226298_._3_._peg_._1765.
- Acetyl-CoA + Octanoyl-CoA <-> CoA + 3-Oxodecanoyl-CoA in the cytosol. Octanoyl-CoA:acetyl-CoA C-acyltransferase (EC 2.3.1.16), encoded by 1226298_._3_._peg_._1765.
- Acetyl-CoA + Myristoyl-CoA <-> CoA + 3-Oxopalmitoyl-CoA in the cytosol. myristoyl-CoA:acetylCoA C-myristoyltransferase (EC 2.3.1.155, 2.3.1.16), encoded by 1226298_._3_._peg_._1765.
- Acetyl-CoA + Decanoyl-CoA <-> CoA + 3-Oxododecanoyl-CoA in the cytosol. Decanoyl-CoA:acetyl-CoA C-acyltransferase (EC 2.3.1.16), encoded by 1226298_._3_._peg_._1765.
- Acetyl-CoA + Butyryl-CoA <-> CoA + 3-Oxohexanoyl-CoA in the cytosol. butanoyl-CoA:acetyl-CoA C-butanoyltransferase (EC 2.3.1.16, 2.3.1.9), encoded by 1226298_._3_._peg_._1765 or 1226298_._3_._peg_._1765.
- Acetyl-CoA + Lauroyl-CoA <-> CoA + 3-Oxotetradecanoyl-CoA in the cytosol. Lauroyl-CoA:acetyl-CoA C-acyltransferase (EC 2.3.1.16), encoded by 1226298_._3_._peg_._1765.